Murein Biosynthesis in an organism or community that the file does not name
Subsystem of ST32116_grampos_2022gapclosed (jeremymchacon/comets_protocols), a genome-scale metabolic model of an organism or community that the file does not name. It holds 12 reactions and 12 genes.
The model file names no subsystems; reactions are grouped by the subsystem or pathway that their identifiers have in BiGG, VMH, KEGG or MetaCyc, so a group may be only a fragment of its pathway.

1. N-Acetylneuraminate pyruvate-lyase, EC 2.5.1.56
   N-Acetyl-D-mannosamine + H2O + Phosphoenolpyruvate -> N-Acetylneuraminate + Phosphate  (cytosol)
   Genes: G_ST2774274229 or ST2774275241

2. Murein D,D-carboxypeptidase (murein5p3p) (periplasm), EC 3.4.16.4
   H2O + Two linked disacharide pentapeptide and tripeptide murein units (uncrosslinked, middle of chain) -> D-Alanine + Two linked disacharide tetrapeptide and tripeptide murein units (uncrosslinked, middle of chain)  (periplasm)
   Genes: G_ST2774272896 or ST2774273082 or ST2774275840 or ST2774276258

3. Murein polymerizing transglycosylase
   2 Undecaprenyl-diphospho-N-acetylmuramoyl-(N-acetylglucosamine)-L-ala-D-glu-meso-2,6-diaminopimeloyl-D-ala-D-ala [cytosol] -> 2 H+ [cytosol] + 2 Undecaprenyl diphosphate [cytosol] + Two linked disacharide pentapeptide murein units (uncrosslinked, middle of chain) [periplasm]
   Genes: G_ST2774270438 or ST2774271888 or ST2774273158 or ST2774273422 or ST2774275458

4. Murein crosslinking transpeptidase 1A:(A2pm->D-ala) (periplasm)
   Two linked disacharide pentapeptide murein units (uncrosslinked, middle of chain) -> D-Alanine + Two disacharide linked murein units, pentapeptide crosslinked tetrapeptide (A2pm->D-ala) (middle of chain)  (periplasm)
   Genes: G_ST2774270438 or ST2774272360

5. Murein D,D-carboxypeptidase (murein5px4p) (periplasm), EC 3.4.16.4
   H2O + Two disacharide linked murein units, pentapeptide crosslinked tetrapeptide (A2pm->D-ala) (middle of chain) -> D-Alanine + Two disacharide linked murein units, tetrapeptide corsslinked tetrapeptide (A2pm->D-ala) (middle of chain)  (periplasm)
   Genes: G_ST2774272896 or ST2774273082 or ST2774275840 or ST2774276258

6. Murein crosslinking transpeptidase 1B:(A2pm->A2pm) (periplasm)
   Two linked disacharide pentapeptide murein units (uncrosslinked, middle of chain) -> D-Alanyl-D-alanine + Two disacharide linked murein units, pentapeptide corsslinked tripeptide (A2pm->A2pm) (middle of chain)  (periplasm)
   Genes: G_ST2774270438 or ST2774272360

7. Murein L,D-carboxypeptidase (murein5px3p) (periplasm), EC 3.4.17.13
   H2O + Two disacharide linked murein units, pentapeptide corsslinked tripeptide (A2pm->A2pm) (middle of chain) -> D-Alanyl-D-alanine + Two disacharide linked murein units, tripeptide crosslinked tripeptide (A2pm->A2pm) (middle of chain)  (periplasm)

8. Murein D,D-carboxypeptidase (murein5p5p) (periplasm), EC 3.4.16.4
   H2O + Two linked disacharide pentapeptide murein units (uncrosslinked, middle of chain) -> D-Alanine + Two linked disacharide pentapeptide and tetrapeptide murein units (uncrosslinked, middle of chain)  (periplasm)
   Genes: G_ST2774272896 or ST2774273082 or ST2774275840 or ST2774276258

9. Murein D,D-carboxypeptidase (murein5p4p) (periplasm), EC 3.4.16.4
   H2O + Two linked disacharide pentapeptide and tetrapeptide murein units (uncrosslinked, middle of chain) -> D-Alanine + Two linked disacharide tetrapeptide murein units (uncrosslinked, middle of chain)  (periplasm)
   Genes: G_ST2774272896 or ST2774273082 or ST2774275840 or ST2774276258

10. Murein polymerizing transglycosylase 2 (three linked units)
   Undecaprenyl-diphospho-N-acetylmuramoyl-(N-acetylglucosamine)-L-ala-D-glu-meso-2,6-diaminopimeloyl-D-ala-D-ala [cytosol] + Two linked disacharide pentapeptide murein units (uncrosslinked, middle of chain) [periplasm] -> H+ [cytosol] + Undecaprenyl diphosphate [cytosol] + Three linked disacharide pentapeptide murein units (uncrosslinked, middle of chain) [periplasm]
   Genes: G_ST2774270438 or ST2774273422 or ST2774275458

11. Murein crosslinking transpeptidase 1A:(A2pm->D-ala) (periplasm)
   Three linked disacharide pentapeptide murein units (uncrosslinked, middle of chain) -> 2 D-Alanine + Three disacharide linked murein units (pentapeptide crosslinked tetrapeptide (A2pm->D-ala) tetrapeptide corsslinked tetrapeptide (A2pm->D-ala)) (middle of chain)  (periplasm)
   Genes: G_ST2774270438 or ST2774272360

12. Murein D,D-carboxypeptidase (murein5px4px4p) (periplasm), EC 3.4.16.4
   H2O + Three disacharide linked murein units (pentapeptide crosslinked tetrapeptide (A2pm->D-ala) tetrapeptide corsslinked tetrapeptide (A2pm->D-ala)) (middle of chain) -> D-Alanine + Three disacharide linked murein units (tetrapeptide crosslinked tetrapeptide (A2pm->D-ala) & tetrapeptide corsslinked tetrapeptide (A2pm->D-ala)) (middle of chain)  (periplasm)
   Genes: G_ST2774272896 or ST2774273082 or ST2774275840 or ST2774276258